Cardiolipin Biosynthesis CL(i-14:0/i-13:0/a-21:0/i-22:0)[rac] (SMP0558605)

Organism: Bos taurus
Category: Metabolite Pathway / Metabolic
Propagated by homology from SMP0386266

Summary
Cardiolipin (CL) is an important component of the inner mitochondrial membrane where it constitutes about 20% of the total lipid composition. It is essential for the optimal function of numerous enzymes that are involved in mitochondrial energy metabolism (Wikipedia). Cardiolipin biosynthesis occurs mainly in the mitochondria, but there also exists an alternative synthesis route for CDP-diacylglycerol that takes place in the endoplasmic reticulum. This second route may supplement this pathway. All membrane-localized enzymes are coloured dark green in the image. First, dihydroxyacetone phosphate (or glycerone phosphate) from glycolysis is used by the cytosolic enzyme glycerol-3-phosphate dehydrogenase [NAD(+)] to synthesize sn-glycerol 3-phosphate. Second, the mitochondrial outer membrane enzyme glycerol-3-phosphate acyltransferase esterifies an acyl-group to the sn-1 position of sn-glycerol 3-phosphate to form 1-acyl-sn-glycerol 3-phosphate (lysophosphatidic acid or LPA). Third, the enzyme 1-acyl-sn-glycerol-3-phosphate acyltransferase converts LPA into phosphatidic acid (PA or 1,2-diacyl-sn-glycerol 3-phosphate) by esterifying an acyl-group to the sn-2 position of the glycerol backbone. PA is then transferred to the inner mitochondrial membrane to continue cardiolipin synthesis. Fourth, magnesium-dependent phosphatidate cytidylyltransferase catalyzes the conversion of PA into CDP-diacylglycerol. Fifth, CDP-diacylglycerol--glycerol-3-phosphate 3-phosphatidyltransferase synthesizes phosphatidylglycerophosphate (PGP). Sixth, phosphatidylglycerophosphatase and protein-tyrosine phosphatase dephosphorylates PGP to form phosphatidylglycerol (PG). Last, cardiolipin synthase catalyzes the synthesis of cardiolipin by transferring a phosphatidyl group from a second CDP-diacylglycerol to PG. It requires a divalent metal cation cofactor.

Reactions among these elements
1. Dihydroxyacetone phosphate + NADH => Glycerol 3-phosphate + NAD; enzyme: Glycerol-3-phosphate dehydrogenase [NAD(+)], cytoplasmic (GPD1)
2. Isotetradecanoyl-CoA + Glycerol 3-phosphate => Coenzyme A + LysoPA(i-14:0/0:0); enzyme: Glycerol-3-phosphate acyltransferase
3. LysoPA(i-14:0/0:0) + Isotridecanoyl-CoA => PA(i-14:0/i-13:0) + Coenzyme A; enzyme: 1-Acyl-sn-glycerol-3-phosphate acyltransferase epsilon
4. Cytidine triphosphate + PA(i-14:0/i-13:0) => Pyrophosphate + CDP-DG(i-14:0/i-13:0); enzyme: Phosphatidate cytidylyltransferase 2
5. CDP-DG(i-14:0/i-13:0) + Glycerol 3-phosphate => PGP(i-14:0/i-13:0) + Cytidine monophosphate; enzyme: CDP-diacylglycerol--glycerol-3-phosphate 3-phosphatidyltransferase, mitochondrial

Proteins
Glycerol-3-phosphate dehydrogenase [NAD(+)], cytoplasmic (GPD1, Q5EA88); Glycerol-3-phosphate dehydrogenase [NAD(+)], cytoplasmic (GPD1, Q2HJE6); Phosphatidate cytidylyltransferase 2 (CDS2, A0JNC1); CDP-diacylglycerol--glycerol-3-phosphate 3-phosphatidyltransferase, mitochondrial (PGS1, Q2KJ28); Glycerol-3-phosphate acyltransferase; 1-Acyl-sn-glycerol-3-phosphate acyltransferase epsilon; Phosphatidylglycerophosphatase and protein-tyrosine phosphatase 1; Cardiolipin synthase

Genes in the diagram
GPAM, AGPAT4, PTPMT1, CRLS1

Metabolites
CDP-DG(a-21:0/i-22:0); CDP-DG(i-14:0/i-13:0); Coenzyme A; Cytidine monophosphate; Cytidine triphosphate; Dihydroxyacetone phosphate; Glycerol 3-phosphate; Hydrogen Ion; Isotetradecanoyl-CoA; Isotridecanoyl-CoA; LysoPA(i-14:0/0:0); NAD; NADH; PA(i-14:0/i-13:0); PG(16:0/16:0); PGP(i-14:0/i-13:0); Phosphate; Pyrophosphate; Water

References
PMID 16305752, PMID 16276094, PMID 19393038